# Cardiolipin Biosynthesis CL(18:4(6Z,9Z,12Z,15Z)/18:4(6Z,9Z,12Z,15Z)/18:0/16:1(9Z)) (SMP0298159)

Organism: Mus musculus
Category: Metabolite Pathway / Metabolic

## Summary
Cardiolipin (CL) is an important component of the inner mitochondrial membrane where it constitutes about 20% of the total lipid composition. It is essential for the optimal function of numerous enzymes that are involved in mitochondrial energy metabolism (Wikipedia). Cardiolipin biosynthesis occurs mainly in the mitochondria, but there also exists an alternative synthesis route for CDP-diacylglycerol that takes place in the endoplasmic reticulum. This second route may supplement this pathway. All membrane-localized enzymes are coloured dark green in the image. First, dihydroxyacetone phosphate (or glycerone phosphate) from glycolysis is used by the cytosolic enzyme glycerol-3-phosphate dehydrogenase [NAD(+)] to synthesize sn-glycerol 3-phosphate. Second, the mitochondrial outer membrane enzyme glycerol-3-phosphate acyltransferase esterifies an acyl-group to the sn-1 position of sn-glycerol 3-phosphate to form 1-acyl-sn-glycerol 3-phosphate (lysophosphatidic acid or LPA). Third, the enzyme 1-acyl-sn-glycerol-3-phosphate acyltransferase converts LPA into phosphatidic acid (PA or 1,2-diacyl-sn-glycerol 3-phosphate) by esterifying an acyl-group to the sn-2 position of the glycerol backbone. PA is then transferred to the inner mitochondrial membrane to continue cardiolipin synthesis. Fourth, magnesium-dependent phosphatidate cytidylyltransferase catalyzes the conversion of PA into CDP-diacylglycerol. Fifth, CDP-diacylglycerol--glycerol-3-phosphate 3-phosphatidyltransferase synthesizes phosphatidylglycerophosphate (PGP). Sixth, phosphatidylglycerophosphatase and protein-tyrosine phosphatase dephosphorylates PGP to form phosphatidylglycerol (PG). Last, cardiolipin synthase catalyzes the synthesis of cardiolipin by transferring a phosphatidyl group from a second CDP-diacylglycerol to PG. It requires a divalent metal cation cofactor.

## Reactions among these elements
1. Dihydroxyacetone phosphate + NADH => Glycerol 3-phosphate + NAD; enzyme: Glycerol-3-phosphate dehydrogenase [NAD(+)], cytoplasmic (Gpd1)
2. Stearidonoyl-CoA + Glycerol 3-phosphate => Coenzyme A + LysoPA(18:4(6Z,9Z,12Z,15Z)/0:0); enzyme: Glycerol-3-phosphate acyltransferase (Gpam)
3. LysoPA(18:4(6Z,9Z,12Z,15Z)/0:0) + Stearidonoyl-CoA => Coenzyme A + PA(18:4(6Z,9Z,12Z,15Z)/18:4(6Z,9Z,12Z,15Z)); enzyme: 1-Acyl-sn-glycerol-3-phosphate acyltransferase epsilon

## Proteins
Glycerol-3-phosphate dehydrogenase [NAD(+)], cytoplasmic (Gpd1, P13707); Glycerol-3-phosphate dehydrogenase [NAD(+)], cytoplasmic (Gpd1, Q5DTS5); 1-Acyl-sn-glycerol-3-phosphate acyltransferase epsilon (Agpat5, Q9D1E8); 1-acyl-sn-glycerol-3-phosphate acyltransferase epsilon (Agpat5, Q8CGN6); Phosphatidate cytidylyltransferase 2 (Cds2, Q99L43); Phosphatidate cytidylyltransferase 2 (Cds2, Q6NSU1); CDP-diacylglycerol--glycerol-3-phosphate 3-phosphatidyltransferase, mitochondrial (Pgs1, Q8BHF7); CDP-diacylglycerol--glycerol-3-phosphate 3-phosphatidyltransferase, mitochondrial (Pgs1, Q8R4R7); Phosphatidylglycerophosphatase and protein-tyrosine phosphatase 1 (Ptpmt1, Q66GT5); Phosphatidylglycerophosphatase and protein-tyrosine phosphatase 1 (Ptpmt1, Q9D622); Glycerol-3-phosphate acyltransferase; Cardiolipin synthase

## Genes in the diagram
Gpam, Crls1

## Metabolites
CDP-DG(18:0/16:1(9Z)); Coenzyme A; Cytidine monophosphate; Cytidine triphosphate; Dihydroxyacetone phosphate; Glycerol 3-phosphate; Hydrogen Ion; LysoPA(18:4(6Z,9Z,12Z,15Z)/0:0); NAD; NADH; PA(18:4(6Z,9Z,12Z,15Z)/18:4(6Z,9Z,12Z,15Z)); PG(16:0/16:0); Phosphate; Pyrophosphate; Stearidonoyl-CoA; Water

## References
PMID 3027100, PMID 3755721, PMID 3015943, PMID 1721057, PMID 16682971, PMID 16141072